One subsystem of GCA_030296915.1 (dienerlab/2026_strain_course), a genome-scale metabolic model of an organism or community that the file does not name: 13 reactions and 4 genes.

- H2O + NAD + IMP ⇌ H+ + NADH + XMP in the cytosol. IMP:NAD+ oxidoreductase (EC 1.1.1.205), encoded by AP028031_1_1805.
- Phosphate + Adenosine ⇌ Ribose 1-phosphate + Adenine in the cytosol. Adenosine:phosphate alpha-D-ribosyltransferase (EC 2.4.2.1), encoded by AP028031_1_2057 or AP028031_1_2486.
- Phosphate + Deoxyadenosine ⇌ Adenine + deoxyribose-1-phosphate in the cytosol. Deoxyadenosine:orthophosphate ribosyltransferase (EC 2.4.2.1), encoded by AP028031_1_2057 or AP028031_1_2486.
- Phosphate + Deoxyguanosine ⇌ Guanine + deoxyribose-1-phosphate in the cytosol. Deoxyguanosine:orthophosphate ribosyltransferase (EC 2.4.2.2, 2.4.2.4), encoded by AP028031_1_203 or AP028031_1_2057 or AP028031_1_2486.
- Phosphate + Guanosine ⇌ Ribose 1-phosphate + Guanine in the cytosol. guanosine:phosphate alpha-D-ribosyltransferase (EC 2.4.2.1), encoded by AP028031_1_2057 or AP028031_1_2486.
- Phosphate + Inosine ⇌ Ribose 1-phosphate + HYXN in the cytosol. inosine:phosphate alpha-D-ribosyltransferase (EC 2.4.2.1), encoded by AP028031_1_2057 or AP028031_1_2486.
- Phosphate + Deoxyinosine ⇌ HYXN + deoxyribose-1-phosphate in the cytosol. Deoxyinosine:orthophosphate ribosyltransferase (EC 2.4.2.2, 2.4.2.4), encoded by AP028031_1_203 or AP028031_1_2057 or AP028031_1_2486.
- Phosphate + Deoxyuridine ⇌ Uracil + deoxyribose-1-phosphate in the cytosol. deoxyuridine:orthophosphate 2-deoxy-D-ribosyltransferase (EC 2.4.2.2, 2.4.2.4), encoded by AP028031_1_203 or AP028031_1_2057 or AP028031_1_2486.
- Phosphate + Nebularine ⇌ Ribose 1-phosphate + Purine in the cytosol. purine-nucleoside:phosphate ribosyltransferase (EC 2.4.2.1), encoded by AP028031_1_2057 or AP028031_1_2486.
- Phosphate + N-Ribosylnicotinamide → H+ + Ribose 1-phosphate + Nicotinamide in the cytosol. N-Ribosylnicotinamide:orthophosphate ribosyltransferase (EC 2.4.2.1), encoded by AP028031_1_2057 or AP028031_1_2486.
- Phosphate + Nicotinate D-ribonucleoside → H+ + Ribose 1-phosphate + Niacin in the cytosol. Nicotinate D-ribonucleoside:orthophosphate ribosyltransferase (EC 2.4.2.1), encoded by AP028031_1_2057 or AP028031_1_2486.
- Phosphate + Xanthosine → Ribose 1-phosphate + XAN in the cytosol. Xanthosine:orthophosphate ribosyltransferase (EC 2.4.2.1), encoded by AP028031_1_2057 or AP028031_1_2486.
- H2O + NAD + 6-Thioinosine 5'-monophosphate ⇌ H+ + NADH + 6-Thioxanthine 5'-monophosphate in the cytosol. 6-thioinosine 5'-monophosphate:NAD+ oxidoreductase (EC 1.1.1.205), encoded by AP028031_1_1805.

Genes: AP028031_1_1805, AP028031_1_2057, AP028031_1_2486, AP028031_1_203

Subsystem: inosine 5'-phosphate degradation